A KEGG organism pathway
Organism: Rhodopseudomonas palustris BisB5 (Prokaryotes > Bacteria > Alphaproteobacteria > Rhodopseudomonas)
The steps and any description are KEGG's general ones. This genome's genes are matched to them by orthology.

## Genes
* RPD_2161: ATP dependent DNA ligase [K01971; EC 6.5.1.1]
* RPD_3490: ATP dependent DNA ligase [K01971; EC 6.5.1.1]

The pathway described above: Non-homologous end-joining - Rhodopseudomonas palustris BisB5
KEGG pathway rpd03450
Class: Genetic Information Processing > Replication and repair
